Sphingolipid metabolism in Lacticaseibacillus rhamnosus
Subsystem of Lactobacillus rhamnosus strain WQ2 (Tjmoutinho/Lactobacillus), a genome-scale metabolic model of Lacticaseibacillus rhamnosus. It holds 4 reactions and 3 genes.
The model file names no subsystems; reactions are grouped by the subsystem or pathway that their identifiers have in BiGG, VMH, KEGG or MetaCyc, so a group may be only a fragment of its pathway.

reaction | equation | compartment | EC | gene rule | PMID
beta-D-Galactosyl-1,4-beta-D-glucosylceramide galactohydrolase | H2O + LacCer <=> Galactose + Glucocerebroside | cytosol | 3.2.1.23 | 47715_._249_._peg_._2941 | -
beta-D-Galactosyl-1,4-beta-D-glucosylceramide galactohydrolase | H2O + LacCer <=> beta D-Galactose + Glucocerebroside | cytosol | 3.2.1.23 | 47715_._249_._peg_._2941 | -
Sphingomyelin cholinephosphohydrolase | H2O + Sphingomyelin <=> H+ + Ceramide + Phosphocholine | cytosol | 3.1.4.12 | 47715_._249_._peg_._949 | -
Acylneuraminyl hydrolase | Neu5Ac + Cerebroside <=> H2O + GM4 | cytosol | 3.2.1.18 | 47715_._249_._peg_._233 | -